Arginine and proline metabolism in an organism or community that the file does not name
Subsystem of SRR9222398.asm1 (Gibbons-Lab/2021_microbiome_course_data), a genome-scale metabolic model of an organism or community that the file does not name. It holds 33 reactions and 18 genes.
The model file names no subsystems; reactions are grouped by the subsystem or pathway that their identifiers have in BiGG, VMH, KEGG or MetaCyc, so a group may be only a fragment of its pathway.

1. Aminobutyraldehyde dehydrogenase (ABUTD), EC 1.2.1.-, 1.2.1.19, 1.2.1.3
   4-Aminobutanal + H2O + Nicotinamide adenine dinucleotide -> 4-Aminobutanoate + 2 H+ + Nicotinamide adenine dinucleotide - reduced  (cytosol)
   Genes: k141_112_28 or k141_19_5

2. Acetylglutamate kinase (ACGK), EC 2.7.2.8
   N-Acetyl-L-glutamate + ATP -> N-Acetyl-L-glutamyl 5-phosphate + ADP  (cytosol)
   Genes: k141_108_18

3. N-acetyl-g-glutamyl-phosphate reductase (AGPR), EC 1.2.1.38
   N-Acetyl-L-glutamate 5-semialdehyde + Nicotinamide adenine dinucleotide phosphate + Phosphate <-> N-Acetyl-L-glutamyl 5-phosphate + H+ + Nicotinamide adenine dinucleotide phosphate - reduced  (cytosol)

4. Acetylornithine deacetylase (ACODA), EC 3.5.1.14, 3.5.1.16
   N2-Acetyl-L-ornithine + H2O -> Acetate + Ornithine  (cytosol)
   Genes: k141_53_7

5. Ornithine carbamoyltransferase (OCBT), EC 2.1.3.3
   Carbamoyl phosphate + Ornithine <-> L-Citrulline + H+ + Phosphate  (cytosol)
   Genes: k141_19_4

6. Argininosuccinate synthase (ARGSS), EC 6.3.4.5
   L-Aspartate + ATP + L-Citrulline -> AMP + N(omega)-(L-Arginino)succinate + H+ + Diphosphate  (cytosol)
   Genes: k141_57_19 or k141_57_24

7. Argininosuccinate lyase (ARGSL), EC 4.3.2.1
   N(omega)-(L-Arginino)succinate <-> L-Arginine + Fumarate  (cytosol)
   Genes: k141_57_19 or k141_57_24

8. L Arginine pyruvate transaminase (ARUH), EC 2.6.1.84
   L-Arginine + Pyruvate <-> 2-Oxoarginine + L-Alanine  (cytosol)
   Genes: k141_67_34

9. Acetylornithine transaminase (ACOTA), EC 2.6.1.11
   N2-Acetyl-L-ornithine + 2-Oxoglutarate <-> N-Acetyl-L-glutamate 5-semialdehyde + L-Glutamate  (cytosol)

10. Glutamate 5-kinase (GLU5K), EC 2.7.2.11
   ATP + L-Glutamate -> ADP + L-Glutamate 5-phosphate  (cytosol)
   Genes: k141_108_18 or k141_108_19

11. Glutamate-5-semialdehyde dehydrogenase (G5SD), EC 1.2.1.41
   L-Glutamate 5-phosphate + H+ + Nicotinamide adenine dinucleotide phosphate - reduced -> L-Glutamate 5-semialdehyde + Nicotinamide adenine dinucleotide phosphate + Phosphate  (cytosol)
   Genes: k141_108_19

12. L-glutamate 5-semialdehyde dehydratase (spontaneous) (G5SADs)
   L-Glutamate 5-semialdehyde -> 1-Pyrroline-5-carboxylate + H2O + H+  (cytosol)
   Genes: none (spontaneous)

13. Pyrroline-5-carboxylate reductase (P5CR), EC 1.5.1.2
   1-Pyrroline-5-carboxylate + 2 H+ + Nicotinamide adenine dinucleotide phosphate - reduced -> Nicotinamide adenine dinucleotide phosphate + L-Proline  (cytosol)
   Genes: k141_6_20

14. PROR
   L-Proline <-> D-Proline + H+  (cytosol)
   Genes: k141_26_12

15. Pyrroline-5-carboxylate reductase(nadh) (P5CRx), EC 1.5.1.2, 1.5.99.8
   1-Pyrroline-5-carboxylate + 2 H+ + Nicotinamide adenine dinucleotide - reduced -> Nicotinamide adenine dinucleotide + L-Proline  (cytosol)
   Genes: k141_6_20

16. Glutamate 5 semialdehyde dehydrogenase (G5SD2), EC 1.2.1.41
   L-Glutamate 5-phosphate + H+ + Nicotinamide adenine dinucleotide - reduced -> L-Glutamate 5-semialdehyde + Nicotinamide adenine dinucleotide + Phosphate  (cytosol)
   Genes: k141_108_19

17. Adenosylmethionine decarboxylase (ADMDC), EC 4.1.1.50
   S-Adenosyl-L-methionine + H+ -> S-Adenosylmethioninamine + CO2  (cytosol)

18. Spermidine synthase (SPMS), EC 2.5.1.16
   S-Adenosylmethioninamine + Putrescine -> 5-Methylthioadenosine + H+ + Spermidine  (cytosol)

19. Methylthioadenosine nucleosidase (MTAN), EC 3.2.2.16, 3.2.2.9
   5-Methylthioadenosine + H2O -> 5-Methylthio-D-ribose + Adenine  (cytosol)
   Genes: k141_5_2

20. 5-methylthioribose kinase (MTRK), EC 2.7.1.100
   5-Methylthio-D-ribose + ATP -> 5-Methylthio-5-deoxy-D-ribose 1-phosphate + ADP + H+  (cytosol)

21. 5-methylthioribose-1-phosphate isomerase (MTRI), EC 5.3.1.23
   5-Methylthio-5-deoxy-D-ribose 1-phosphate <-> 5-Methylthio-5-deoxy-D-ribulose 1-phosphate  (cytosol)

22. 5-Methylthio-5-deoxy-D-ribulose 1-phosphate dehydratase (MDRPD), EC 4.2.1.109
   5-Methylthio-5-deoxy-D-ribulose 1-phosphate -> 2,3-diketo-5-methylthio-1-phosphopentane + H2O  (cytosol)

23. Carbamoyl-phosphate synthase (glutamine-hydrolysing) (CBPS), EC 6.3.5.5
   2 ATP + L-Glutamine + H2O + Bicarbonate -> 2 ADP + Carbamoyl phosphate + L-Glutamate + 2 H+ + Phosphate  (cytosol)
   Genes: k141_19_4 or k141_24_70 or k141_24_71 or (k141_24_70 and k141_24_71)

24. Putrescine acetyltransferase (PTRCAT1), EC 2.3.1.57
   Acetyl-CoA + Putrescine -> N Acetylputrescine + Coenzyme A + H+  (cytosol)
   Genes: k141_86_8

25. N acetylputrescine oxygen oxireductase  deaminating (APRTO2), EC 1.4.3.4
   N Acetylputrescine + H2O + O2 -> Hydrogen peroxide + N4 Acetylaminobutanal + Ammonium  (cytosol)

26. N4 AcetylaminobutanalNAD oxidoreductase (NABTNO), EC 1.2.1.3
   H2O + N4 Acetylaminobutanal + Nicotinamide adenine dinucleotide -> 4 Acetamidobutanoate + 2 H+ + Nicotinamide adenine dinucleotide - reduced  (cytosol)
   Genes: k141_112_28 or k141_19_5

27. Succinate-semialdehyde dehydrogenase (NAD) (SSALx), EC 1.2.1.16, 1.2.1.24
   H2O + Nicotinamide adenine dinucleotide + Succinic semialdehyde -> 2 H+ + Nicotinamide adenine dinucleotide - reduced + Succinate  (cytosol)
   Genes: k141_112_28 or k141_33_53 or k141_90_12

28. Succinate-semialdehyde dehydrogenase (NADP) (SSALy), EC 1.2.1.16, 1.2.1.79
   H2O + Nicotinamide adenine dinucleotide phosphate + Succinic semialdehyde -> 2 H+ + Nicotinamide adenine dinucleotide phosphate - reduced + Succinate  (cytosol)
   Genes: k141_112_28 or k141_19_5 or k141_33_53

29. L erythro 4 Hydroxyglutamate2 oxoglutarate aminotransferase (EHGLAT), EC 2.6.1.23
   2-Oxoglutarate + L erythro 4 Hydroxyglutamate -> 4 Hydroxy 2 oxoglutarate + L-Glutamate  (cytosol)
   Genes: k141_67_34 or k141_88_5

30. L hydroxyproline reductase  NAD (HPROa), EC 1.5.1.12, 1.5.1.2
   L 1 Pyrroline 3 hydroxy 5 carboxylate + 2 H+ + Nicotinamide adenine dinucleotide - reduced -> Trans 4 Hydroxy L proline + Nicotinamide adenine dinucleotide  (cytosol)
   Genes: k141_6_20

31. L hydroxyproline reductase  NADP (HPROb), EC 1.5.1.12, 1.5.1.2
   L 1 Pyrroline 3 hydroxy 5 carboxylate + 2 H+ + Nicotinamide adenine dinucleotide phosphate - reduced <-> Trans 4 Hydroxy L proline + Nicotinamide adenine dinucleotide phosphate  (cytosol)
   Genes: k141_6_20

32. Trans-4-Hydroxy-L-proline:NAD+ 5-oxidoreductase Arginine and proline metabolism EC:1.5.1.2 (HPROx), EC 1.5.1.12
   Trans 4 Hydroxy L proline + Nicotinamide adenine dinucleotide <-> L 1 Pyrroline 3 hydroxy 5 carboxylate + 2 H+ + Nicotinamide adenine dinucleotide - reduced  (cytosol)
   Genes: k141_6_20

33. L-1-pyrroline-3-hydroxy-5-carboxylate dehydrogenase (PHCD), EC 1.2.1.88, 1.5.1.12
   L 1 Pyrroline 3 hydroxy 5 carboxylate + 2 H2O + Nicotinamide adenine dinucleotide -> L erythro 4 Hydroxyglutamate + H+ + Nicotinamide adenine dinucleotide - reduced  (cytosol)